A KEGG organism pathway
Organism: Klebsiella pneumoniae KCTC 2242 (Prokaryotes > Bacteria > Enterobacteria > Klebsiella)
The steps and any description are KEGG's general ones. This genome's genes are matched to them by orthology.
Only part of this genome's gene assignments is listed here.

## Reaction sequence 1
1. ADP => dADP. dADP + Thioredoxin disulfide + H2O <=> Thioredoxin + ADP (R02017, EC 1.17.4.1). Catalysed by ribonucleoside-diphosphate reductase alpha chain: KPN2242_16305, KPN2242_18010; ribonucleoside-diphosphate reductase beta chain: nrdB (KPN2242_16310), nrdF (KPN2242_18015).
2. dADP <=> dATP. ATP + dADP <=> ADP + dATP (R01137, EC 2.7.4.6). Catalysed by nucleoside-diphosphate kinase: ndk (KPN2242_17305).
3. New starting compound: GDP => dGDP. dGDP + Thioredoxin disulfide + H2O <=> GDP + Thioredoxin (R02019, EC 1.17.4.1). Catalysed by ribonucleoside-diphosphate reductase alpha chain: KPN2242_16305, KPN2242_18010; ribonucleoside-diphosphate reductase beta chain: nrdB, nrdF.
4. dGDP <=> dGTP. ATP + dGDP <=> ADP + dGTP (R01857, EC 2.7.4.6). Catalysed by nucleoside-diphosphate kinase: ndk.
5. New starting compound: CDP => dCDP. dCDP + Thioredoxin disulfide + H2O <=> Thioredoxin + CDP (R02024, EC 1.17.4.1). Catalysed by ribonucleoside-diphosphate reductase alpha chain: KPN2242_16305, KPN2242_18010; ribonucleoside-diphosphate reductase beta chain: nrdB, nrdF.
6. dCDP <=> dCTP. ATP + dCDP <=> ADP + dCTP (R02326, EC 2.7.4.6). Catalysed by nucleoside-diphosphate kinase: ndk.
7. New starting compound: UDP <=> dUDP. dUDP + Thioredoxin disulfide + H2O <=> Thioredoxin + UDP (R02018, EC 1.17.4.1). Catalysed by ribonucleoside-diphosphate reductase alpha chain: KPN2242_16305, KPN2242_18010; ribonucleoside-diphosphate reductase beta chain: nrdB, nrdF.
8. dUDP <=> dUTP. ATP + dUDP <=> ADP + dUTP (R02331, EC 2.7.4.6). Catalysed by nucleoside-diphosphate kinase: ndk.

## Reaction sequence 2
1. UDP <=> dUDP. Reaction R02018 (KPN2242_16305, KPN2242_18010, nrdB, nrdF), as in step 7 of reaction sequence 1.
2. dUDP <=> dUTP. Reaction R02331 (ndk), as in step 8 of reaction sequence 1.
3. dUTP => dUMP. dUTP + H2O <=> dUMP + Diphosphate (R02100, EC 3.6.1.23). Catalysed by dUTP diphosphatase: dut (KPN2242_22970).
4. dUMP => dTMP. dUMP + 5,10-Methylenetetrahydrofolate <=> Dihydrofolate + dTMP (R02101, EC 2.1.1.45). Catalysed by thymidylate synthase: thyA (KPN2242_19130).
5. dTMP => dTDP. ATP + dTMP <=> ADP + dTDP (R02094, EC 2.7.4.9). Catalysed by dTMP kinase: tmk (KPN2242_08545).
6. dTDP <=> dTTP. ATP + dTDP <=> ADP + dTTP (R02093, EC 2.7.4.6). Catalysed by nucleoside-diphosphate kinase: ndk.

## Reaction sequence 3
1. IMP => Xanthosine 5'-phosphate. IMP + NAD+ + H2O <=> Xanthosine 5'-phosphate + NADH + H+ (R01130, EC 1.1.1.205). Catalysed by IMP dehydrogenase: KPN2242_17245.
2. Xanthosine 5'-phosphate => GMP. ATP + Xanthosine 5'-phosphate + Ammonia <=> AMP + Diphosphate + GMP (R01230, EC 6.3.5.2). Catalysed by GMP synthase (glutamine-hydrolysing): KPN2242_11785, KPN2242_11985, guaA (KPN2242_17240). Alternatively: ATP + Xanthosine 5'-phosphate + L-Glutamine + H2O <=> AMP + Diphosphate + GMP + L-Glutamate (R01231, EC 6.3.5.2). Catalysed by GMP synthase (glutamine-hydrolysing): KPN2242_11785, KPN2242_11985, guaA.
3. GMP <=> GDP. ATP + GMP <=> ADP + GDP (R00332, EC 2.7.4.8). Catalysed by guanylate kinase: gmk (KPN2242_23050).
4. GDP <=> GTP. ATP + GDP <=> ADP + GTP (R00330, EC 2.7.4.6). Catalysed by nucleoside-diphosphate kinase: ndk.

## Reaction sequence 4
1. UMP <=> UDP. ATP + UMP <=> ADP + UDP (R00158, EC 2.7.4.22). Catalysed by uridylate kinase: pyrH (KPN2242_03370).
2. UDP <=> UTP. ATP + UDP <=> ADP + UTP (R00156, EC 2.7.4.6). Catalysed by nucleoside-diphosphate kinase: ndk.
3. UTP => CTP. ATP + UTP + Ammonia <=> ADP + Orthophosphate + CTP (R00571, EC 6.3.4.2). Catalysed by CTP synthase: pyrG (KPN2242_18635). Alternatively: ATP + UTP + L-Glutamine + H2O <=> ADP + Orthophosphate + CTP + L-Glutamate (R00573, EC 6.3.4.2). Catalysed by CTP synthase: pyrG.
4. CTP <=> CDP. ATP + CDP <=> ADP + CTP (R00570, EC 2.7.4.6). Catalysed by nucleoside-diphosphate kinase: ndk.

## Reaction sequence 5
1. IMP => N6-(1,2-Dicarboxyethyl)-AMP. GTP + IMP + L-Aspartate <=> GDP + Orthophosphate + N6-(1,2-Dicarboxyethyl)-AMP (R01135, EC 6.3.4.4). Catalysed by adenylosuccinate synthase: KPN2242_00935.
2. N6-(1,2-Dicarboxyethyl)-AMP => AMP. N6-(1,2-Dicarboxyethyl)-AMP <=> Fumarate + AMP (R01083, EC 4.3.2.2). Catalysed by adenylosuccinate lyase: KPN2242_08775.
3. AMP <=> ADP. ATP + AMP <=> 2 ADP (R00127, EC 2.7.4.3). Catalysed by adenylate kinase: adk (KPN2242_04685).
4. ADP <=> ATP. ATP + NDP <=> ADP + Nucleoside triphosphate (R00331, EC 2.7.4.6). Catalysed by nucleoside-diphosphate kinase: ndk.

## Reaction sequence 6 (genes listed for only part of it)
1. AMP => IMP. Reaction R00181.
2. IMP => Inosine. IMP + H2O <=> Inosine + Orthophosphate (R01126, EC 3.1.3.5, 3.1.3.-). Catalysed by 5'-nucleotidase: KPN2242_06320; 5'/3'-nucleotidase: surE (KPN2242_18545); 5'-nucleotidase / UDP-sugar diphosphatase: ushA (KPN2242_04715); GMP/IMP 5'-nucleotidase: KPN2242_21870.
3. From the substrate of step 1: AMP => Adenosine. AMP + H2O <=> Adenosine + Orthophosphate (R00183, EC 3.1.3.5). Catalysed by 5'-nucleotidase: KPN2242_06320; 5'/3'-nucleotidase: surE; 5'-nucleotidase / UDP-sugar diphosphatase: ushA.
4. Adenosine => Inosine. Adenosine + H2O <=> Inosine + Ammonia (R01560, EC 3.5.4.4). Catalysed by adenosine deaminase: KPN2242_12725; purine-nucleoside/S-methyl-5'-thioadenosine phosphorylase / adenosine deaminase: KPN2242_13530, KPN2242_17630.
5. Inosine <=> Hypoxanthine. Inosine + Orthophosphate <=> Hypoxanthine + alpha-D-Ribose 1-phosphate (R01863, EC 2.4.2.1). Catalysed by purine-nucleoside phosphorylase: KPN2242_02340; purine-nucleoside/S-methyl-5'-thioadenosine phosphorylase / adenosine deaminase: KPN2242_13530, KPN2242_17630; purine/pyrimidine-nucleoside phosphorylase: KPN2242_04075.
6. Hypoxanthine => Xanthine. Reaction R01768 or R01769.
7. Xanthine => Urate. Reaction R02103 or R02107.

## Reaction sequence 7 (genes listed for only part of it)
1. GMP => Guanosine. GMP + H2O <=> Guanosine + Orthophosphate (R01227, EC 3.1.3.5, 3.1.3.-). Catalysed by 5'-nucleotidase: KPN2242_06320; 5'/3'-nucleotidase: surE; 5'-nucleotidase / UDP-sugar diphosphatase: ushA; GMP/IMP 5'-nucleotidase: KPN2242_21870.
2. Guanosine <=> Guanine. Guanosine + Orthophosphate <=> Guanine + alpha-D-Ribose 1-phosphate (R02147, EC 2.4.2.1). Catalysed by purine-nucleoside phosphorylase: KPN2242_02340; purine-nucleoside/S-methyl-5'-thioadenosine phosphorylase / adenosine deaminase: KPN2242_13530, KPN2242_17630; purine/pyrimidine-nucleoside phosphorylase: KPN2242_04075.
3. Guanine => Xanthine. Guanine + H2O <=> Xanthine + Ammonia (R01676, EC 3.5.4.3). Catalysed by guanine deaminase: KPN2242_11830, KPN2242_16755.
4. Xanthine => Urate. Reaction R02103 or R02107.

## Further reactions
* AMP => Adenine. AMP + H2O <=> Adenine + D-Ribose 5-phosphate (R00182, EC 3.2.2.4). Catalysed by AMP nucleosidase: KPN2242_15185; pyrimidine/purine-5'-nucleotide nucleosidase: KPN2242_18715.
* Adenine <=> AMP. AMP + Diphosphate <=> Adenine + 5-Phospho-alpha-D-ribose 1-diphosphate (R00190, EC 2.4.2.7). Catalysed by adenine phosphoribosyltransferase: KPN2242_04660.
* Adenine => Hypoxanthine. Adenine + H2O <=> Hypoxanthine + Ammonia (R01244, EC 3.5.4.2). Catalysed by adenine deaminase: KPN2242_15825.
* Hypoxanthine => IMP. IMP + Diphosphate <=> Hypoxanthine + 5-Phospho-alpha-D-ribose 1-diphosphate (R01132, EC 2.4.2.8). Catalysed by hypoxanthine phosphoribosyltransferase: KPN2242_03105.
* GMP => IMP. IMP + Ammonia + NADP+ <=> GMP + NADPH + H+ (R01134, EC 1.7.1.7). Catalysed by GMP reductase: KPN2242_02970.
* dGTP => Deoxyguanosine. dGTP + H2O <=> Deoxyguanosine + Triphosphate (R01856, EC 3.1.5.1). Catalysed by dGTPase: dgt (KPN2242_03325).
* dGMP => Deoxyguanosine. dGMP + H2O <=> Deoxyguanosine + Orthophosphate (R01968, EC 3.1.3.5, 3.1.3.89). Catalysed by 5'-nucleotidase: KPN2242_06320; 5'/3'-nucleotidase: surE; 5'-deoxynucleotidase: KPN2242_16505; 5'-nucleotidase / UDP-sugar diphosphatase: ushA.
* Deoxyguanosine <=> Guanine. Deoxyguanosine + Orthophosphate <=> Guanine + 2-Deoxy-D-ribose 1-phosphate (R01969, EC 2.4.2.1). Catalysed by purine-nucleoside phosphorylase: KPN2242_02340.
* Guanine => GMP. GMP + Diphosphate <=> Guanine + 5-Phospho-alpha-D-ribose 1-diphosphate (R01229, EC 2.4.2.22, 2.4.2.8). Catalysed by hypoxanthine phosphoribosyltransferase: KPN2242_03105; xanthine phosphoribosyltransferase: KPN2242_03670.
* dGMP <=> dGDP. ATP + dGMP <=> ADP + dGDP (R02090, EC 2.7.4.8). Catalysed by guanylate kinase: gmk.
* CMP => Cytosine. CMP + H2O <=> Cytosine + D-Ribose 5-phosphate (R00510, EC 3.2.2.10). Catalysed by pyrimidine/purine-5'-nucleotide nucleosidase: KPN2242_18715.
* Cytosine => Uracil. Cytosine + H2O <=> Uracil + Ammonia (R00974, EC 3.5.4.1). Catalysed by cytosine/creatinine deaminase: KPN2242_06025, KPN2242_13140, KPN2242_21770.
* Uracil => UMP. UMP + Diphosphate <=> Uracil + 5-Phospho-alpha-D-ribose 1-diphosphate (R00966, EC 2.4.2.9). Catalysed by uracil phosphoribosyltransferase: upp (KPN2242_17170).
* UMP => Uridine. UMP + H2O <=> Uridine + Orthophosphate (R00963, EC 3.1.3.5). Catalysed by 5'-nucleotidase: KPN2242_06320; 5'/3'-nucleotidase: surE; 5'-nucleotidase / UDP-sugar diphosphatase: ushA.
* Uridine => UMP. ATP + Uridine <=> ADP + UMP (R00964, EC 2.7.1.48). Catalysed by uridine kinase: KPN2242_15650.
* UMP => Uracil. UMP + H2O <=> Uracil + D-Ribose 5-phosphate (R12955, EC 3.2.2.10). Catalysed by pyrimidine/purine-5'-nucleotide nucleosidase: KPN2242_18715.
* Uridine => UMP. GTP + Uridine <=> GDP + UMP (R00968, EC 2.7.1.48). Catalysed by uridine kinase: KPN2242_15650.
* Uridine => Uracil. Uridine + H2O <=> Uracil + D-Ribose (R01080, EC 3.2.2.3, 3.2.2.8). Catalysed by pyrimidine-specific ribonucleoside hydrolase: rihA (KPN2242_12460).
* Uridine <=> Uracil. Uridine + Orthophosphate <=> Uracil + alpha-D-Ribose 1-phosphate (R01876, EC 2.4.2.2, 2.4.2.3). Catalysed by uridine phosphorylase: KPN2242_24635; purine/pyrimidine-nucleoside phosphorylase: KPN2242_04075.
* CMP => Cytidine. CMP + H2O <=> Cytidine + Orthophosphate (R00511, EC 3.1.3.5). Catalysed by 5'-nucleotidase: KPN2242_06320; 5'/3'-nucleotidase: surE; 5'-nucleotidase / UDP-sugar diphosphatase: ushA.
* Cytidine => CMP. ATP + Cytidine <=> ADP + CMP (R00513, EC 2.7.1.48). Catalysed by uridine kinase: KPN2242_15650.
* CMP <=> CDP. ATP + CMP <=> ADP + CDP (R00512, EC 2.7.4.25). Catalysed by CMP/dCMP kinase: cmk (KPN2242_07755).
* Cytidine => CMP. GTP + Cytidine <=> GDP + CMP (R00517, EC 2.7.1.48). Catalysed by uridine kinase: KPN2242_15650.
* Cytidine => Uridine. Cytidine + H2O <=> Uridine + Ammonia (R01878, EC 3.5.4.5). Catalysed by cytidine deaminase: KPN2242_15970.
* Cytidine => Cytosine. Cytidine + H2O <=> Cytosine + D-Ribose (R02137, EC 3.2.2.8). Catalysed by pyrimidine-specific ribonucleoside hydrolase: rihA.
* Cytidine <=> Cytosine. Cytidine + Orthophosphate <=> Cytosine + alpha-D-Ribose 1-phosphate (R02296, EC 2.4.2.2). Catalysed by purine/pyrimidine-nucleoside phosphorylase: KPN2242_04075.
* dUMP => dUDP. ATP + dUMP <=> ADP + dUDP (R02098, EC 2.7.4.9). Catalysed by dTMP kinase: tmk.
* dUMP => Deoxyuridine. dUMP + H2O <=> Deoxyuridine + Orthophosphate (R02102, EC 3.1.3.5, 3.1.3.89). Catalysed by 5'-nucleotidase: KPN2242_06320; 5'/3'-nucleotidase: surE; 5'-deoxynucleotidase: KPN2242_16505; 5'-nucleotidase / UDP-sugar diphosphatase: ushA.
* Deoxyuridine => dUMP. ATP + Deoxyuridine <=> ADP + dUMP (R02099, EC 2.7.1.21). Catalysed by thymidine kinase: KPN2242_14020.
* dCMP => Deoxycytidine. dCMP + H2O <=> Deoxycytidine + Orthophosphate (R01664, EC 3.1.3.5, 3.1.3.89). Catalysed by 5'-nucleotidase: KPN2242_06320; 5'/3'-nucleotidase: surE; 5'-deoxynucleotidase: KPN2242_16505; 5'-nucleotidase / UDP-sugar diphosphatase: ushA.
* dCMP <=> dCDP. ATP + dCMP <=> ADP + dCDP (R01665, EC 2.7.4.25). Catalysed by CMP/dCMP kinase: cmk.
* Deoxycytidine => Deoxyuridine. Deoxycytidine + H2O <=> Deoxyuridine + Ammonia (R02485, EC 3.5.4.5). Catalysed by cytidine deaminase: KPN2242_15970.
* dCTP => dUTP. dCTP + H2O <=> dUTP + Ammonia (R02325, EC 3.5.4.13). Catalysed by dCTP deaminase: dcd (KPN2242_15645).
* dTMP => Thymidine. dTMP + H2O <=> Thymidine + Orthophosphate (R01569, EC 3.1.3.5, 3.1.3.89). Catalysed by 5'-nucleotidase: KPN2242_06320; 5'/3'-nucleotidase: surE; 5'-deoxynucleotidase: KPN2242_16505; 5'-nucleotidase / UDP-sugar diphosphatase: ushA.
* Thymidine => dTMP. ATP + Thymidine <=> ADP + dTMP (R01567, EC 2.7.1.21). Catalysed by thymidine kinase: KPN2242_14020.
* dTMP => Thymine. dTMP + H2O <=> Thymine + 2-Deoxy-D-ribose 1-phosphate (R12956, EC 3.2.2.10). Catalysed by pyrimidine/purine-5'-nucleotide nucleosidase: KPN2242_18715.
* Thymidine <=> Thymine. Thymidine + Orthophosphate <=> Thymine + 2-Deoxy-D-ribose 1-phosphate (R01570, EC 2.4.2.2, 2.4.2.4). Catalysed by thymidine phosphorylase: deoA (KPN2242_02330); purine/pyrimidine-nucleoside phosphorylase: KPN2242_04075.
* dTTP => dTMP. dTTP + H2O <=> dTMP + Diphosphate (R11323, EC 3.6.1.9). Catalysed by nucleoside triphosphate diphosphatase: mazG (KPN2242_18640).
* Inosine <=> IMP. ATP + Inosine <=> ADP + IMP (R01131, EC 2.7.1.73). Catalysed by inosine kinase: KPN2242_04695.
* Adenosine <=> Adenine. Adenosine + Orthophosphate <=> Adenine + alpha-D-Ribose 1-phosphate (R01561, EC 2.4.2.1). Catalysed by purine-nucleoside phosphorylase: KPN2242_02340; purine-nucleoside/S-methyl-5'-thioadenosine phosphorylase / adenosine deaminase: KPN2242_13530, KPN2242_17630; purine/pyrimidine-nucleoside phosphorylase: KPN2242_04075.
* Xanthine => Xanthosine 5'-phosphate. Xanthosine 5'-phosphate + Diphosphate <=> Xanthine + 5-Phospho-alpha-D-ribose 1-diphosphate (R02142, EC 2.4.2.22, 2.4.2.8). Catalysed by hypoxanthine phosphoribosyltransferase: KPN2242_03105; xanthine phosphoribosyltransferase: KPN2242_03670.
* Xanthosine 5'-phosphate => Xanthosine. Xanthosine 5'-phosphate + H2O <=> Xanthosine + Orthophosphate (R02719, EC 3.1.3.5). Catalysed by 5'-nucleotidase: KPN2242_06320; 5'/3'-nucleotidase: surE; 5'-nucleotidase / UDP-sugar diphosphatase: ushA.
* Xanthosine <=> Xanthine. Xanthosine + Orthophosphate <=> Xanthine + alpha-D-Ribose 1-phosphate (R02297, EC 2.4.2.1). Catalysed by purine-nucleoside phosphorylase: KPN2242_02340; purine/pyrimidine-nucleoside phosphorylase: KPN2242_04075.
* ATP => AMP. ATP + H2O <=> AMP + Diphosphate (R00087, EC 3.6.1.9). Catalysed by nucleoside triphosphate diphosphatase: mazG.
* ATP => dATP. ATP + Formate <=> dATP + CO2 + H2O (R11634, EC 1.1.98.6). Catalysed by ribonucleoside-triphosphate reductase (formate): KPN2242_01285.
* GTP => GMP. GTP + H2O <=> GMP + Diphosphate (R00426, EC 3.6.1.9). Catalysed by nucleoside triphosphate diphosphatase: mazG.
* GTP => dGTP. GTP + Formate <=> dGTP + CO2 + H2O (R11633, EC 1.1.98.6). Catalysed by ribonucleoside-triphosphate reductase (formate): KPN2242_01285.
* UTP => UMP. UTP + H2O <=> UMP + Diphosphate (R00662, EC 3.6.1.9). Catalysed by nucleoside triphosphate diphosphatase: mazG.
* UTP => dUTP. UTP + Formate <=> dUTP + CO2 + H2O (R11635, EC 1.1.98.6). Catalysed by ribonucleoside-triphosphate reductase (formate): KPN2242_01285.
* CTP => CMP. CTP + H2O <=> CMP + Diphosphate (R00515, EC 3.6.1.9). Catalysed by nucleoside triphosphate diphosphatase: mazG.
* CTP => dCTP. CTP + Formate <=> dCTP + CO2 + H2O (R11636, EC 1.1.98.6). Catalysed by ribonucleoside-triphosphate reductase (formate): KPN2242_01285.
* Guanosine <=> GMP. ATP + Guanosine <=> ADP + GMP (R01228, EC 2.7.1.73). Catalysed by inosine kinase: KPN2242_04695.
* XTP => Xanthosine 5'-phosphate. XTP + H2O <=> Xanthosine 5'-phosphate + Diphosphate (R02720, EC 3.6.1.66). Catalysed by XTP/dITP diphosphohydrolase: KPN2242_20015.
* dIDP <=> dITP. ATP + dIDP <=> ADP + dITP (R03530, EC 2.7.4.6). Catalysed by nucleoside-diphosphate kinase: ndk.
* dITP => 2'-Deoxyinosine 5'-phosphate. dITP + H2O <=> 2'-Deoxyinosine 5'-phosphate + Diphosphate (R03531, EC 3.6.1.66). Catalysed by XTP/dITP diphosphohydrolase: KPN2242_20015.
* 2'-Deoxyinosine 5'-phosphate => Deoxyinosine. 2'-Deoxyinosine 5'-phosphate + H2O <=> Deoxyinosine + Orthophosphate (R12958, EC 3.1.3.5, 3.1.3.89). Catalysed by 5'-nucleotidase: KPN2242_06320; 5'/3'-nucleotidase: surE; 5'-deoxynucleotidase: KPN2242_16505; 5'-nucleotidase / UDP-sugar diphosphatase: ushA.
* Deoxyinosine <=> Hypoxanthine. Deoxyinosine + Orthophosphate <=> Hypoxanthine + 2-Deoxy-D-ribose 1-phosphate (R02748, EC 2.4.2.1). Catalysed by purine-nucleoside phosphorylase: KPN2242_02340.
* XTP => XDP. XTP + H2O <=> XDP + Orthophosphate (R12589, EC 3.6.1.73). Catalysed by inosine/xanthosine triphosphatase: KPN2242_02385.
* ITP => IDP. ITP + H2O <=> IDP + Orthophosphate (R00719, EC 3.6.1.73). Catalysed by inosine/xanthosine triphosphatase: KPN2242_02385.
* IDP <=> ITP. ATP + IDP <=> ADP + ITP (R00722, EC 2.7.4.6). Catalysed by nucleoside-diphosphate kinase: ndk.
* dAMP <=> dADP. ATP + dAMP <=> ADP + dADP (R01547, EC 2.7.4.3). Catalysed by adenylate kinase: adk.
* dAMP => Deoxyadenosine. dAMP + H2O <=> Deoxyadenosine + Orthophosphate (R02088, EC 3.1.3.5, 3.1.3.89). Catalysed by 5'-nucleotidase: KPN2242_06320; 5'/3'-nucleotidase: surE; 5'-deoxynucleotidase: KPN2242_16505; 5'-nucleotidase / UDP-sugar diphosphatase: ushA.
* Deoxyadenosine => Deoxyinosine. Deoxyadenosine + H2O <=> Deoxyinosine + Ammonia (R02556, EC 3.5.4.4). Catalysed by adenosine deaminase: KPN2242_12725.
* Deoxyadenosine <=> Adenine. Deoxyadenosine + Orthophosphate <=> Adenine + 2-Deoxy-D-ribose 1-phosphate (R02557, EC 2.4.2.1). Catalysed by purine-nucleoside phosphorylase: KPN2242_02340.

The pathway described above: Nucleotide metabolism - Klebsiella pneumoniae KCTC 2242
KEGG pathway kpo01232
Class: Pathway map

## Modules complete in this genome
* Adenine ribonucleotide biosynthesis, IMP => ADP,ATP (M00049)
* Guanine ribonucleotide biosynthesis, IMP => GDP,GTP (M00050)
* Pyrimidine ribonucleotide biosynthesis, UMP => UDP/UTP,CDP/CTP (M00052)
* Deoxyribonucleotide biosynthesis, ADP/GDP/CDP/UDP => dATP/dGTP/dCTP/dUTP (M00053)
* Pyrimidine deoxyribonucleotide biosynthesis, UDP => dTTP (M00938)
